One subsystem of AGORA2 Escherichia coli KTE58, a genome-scale metabolic model of Escherichia coli KTE58, version 2.01: 24 reactions and 48 genes.

- 3,4-Dihydroxypyridine + O-Acetyl-L-serine <-> 3-(3,4-Dihydroxypyridin-1-yl)-L-alanine + Acetate + 2 H+ in the cytosol. O3-Acetyl-L-serine acetate-lyase (adding 3,4-dihydroxypyridin-1-yl), encoded by A1SO_RS06225 or WP_000066003.1.
- L-aspartate + ATP -> 4-Phospho-L-aspartate + ADP in the cytosol. aspartate kinase, irreversible, encoded by 1182665.3.160.peg or 1182665.3.4975.peg or 1182665.3.711.peg.
- L-Aspartate 4-semialdehyde + NADP+ + phosphate <-> 4-Phospho-L-aspartate + H+ + NADPH in the cytosol. aspartate-semialdehyde dehydrogenase (EC 1.2.1.11), encoded by 1182665.3.4362_2.peg.
- Choline sulfate + H2O -> Choline + H+ + sulfate in the cytosol. Choline sulfate sulfohydrolase (EC 3.1.6.6), encoded by A1SO_RS28160 or A1SO_RS0125990.
- Choline + NAD+ -> betaine aldehyde + H+ + NADH in the cytosol. choline dehydrogenase (EC 1.1.1.-, 1.1.1.1), encoded by A1SO_RS19510 or (WP_000645197.1 or WP_000737377.1 or A1SO_RS15030 or WP_000061766.1 or A1SO_RS02815 or WP_001058819.1 or A1SO_RS21805 or WP_000135343.1 or WP_000234743.1 or A1SO_RS17980 or A1SO_RS01225 or A1SO_RS13935 or A1SO_RS19420).
- betaine aldehyde + H2O + NAD+ -> glycine betaine + 2 H+ + NADH in the cytosol. betaine-aldehyde dehydrogenase (EC 1.2.1.8), encoded by A1SO_RS19505.
- betaine aldehyde + H2O + NADP+ -> glycine betaine + 2 H+ + NADPH in the cytosol. betaine-aldehyde dehydrogenase (EC 1.2.1.8), encoded by A1SO_RS19505.
- L-homoserine + NAD+ <-> L-Aspartate 4-semialdehyde + H+ + NADH in the cytosol. homoserine dehydrogenase (NADH) (EC 1.1.1.3), encoded by 1182665.3.4975_1.peg or 1182665.3.711_1.peg.
- L-homoserine + NADP+ <-> L-Aspartate 4-semialdehyde + H+ + NADPH in the cytosol. homoserine dehydrogenase (NADPH) (EC 1.1.1.3), encoded by 1182665.3.4975.peg or 1182665.3.711.peg.
- ATP + L-homoserine -> ADP + H+ + O-phosphonato-L-homoserine(2-) in the cytosol. homoserine kinase (EC 2.7.1.39), encoded by 1182665.3.712_6.peg.
- H2O + O-phosphonato-L-homoserine(2-) -> phosphate + L-threonine in the cytosol. Threonine Synthase (EC 4.2.3.1), encoded by 1182665.3.713.peg.
- L-threonine -> Acetaldehyde + Glycine in the cytosol. Threonine aldolase, encoded by 1182665.3.1532.peg.
- Glycine + H+ + Lipoylprotein -> S-Aminomethyldihydrolipoylprotein + CO2 in the cytosol. glycine-cleavage complex (EC 1.4.4.2), encoded by A1SO_RS06850.
- S-Aminomethyldihydrolipoylprotein + 5,6,7,8-Tetrahydrofolate -> Dihydrolipolprotein + 5,10-Methylenetetrahydrofolate + Ammonium in the cytosol. glycine cleavage complex (EC 2.1.2.10), encoded by (A1SO_RS06845 and A1SO_RS06840) or (A1SO_RS08995 or WP_001028626.1).
- Dihydrolipolprotein + NAD+ -> H+ + Lipoylprotein + NADH in the cytosol. glycine-cleavage complex (EC 1.8.1.4), encoded by A1SO_RS20415 or (A1SO_RS06850 and A1SO_RS06845) or (unknown gene and A1SO_RS06845 and unknown gene).
- L-serine + 5,6,7,8-Tetrahydrofolate <-> Glycine + H2O + 5,10-Methylenetetrahydrofolate in the cytosol. Glycine Hydroxymethyltransferase, Reversible (EC 2.1.2.1), encoded by 1182665.3.3328.peg.
- Acetyl-CoA + Glycine <-> L-2-amino-3-oxobutanoic acid + CoA in the cytosol. glycine C-acetyltransferase (EC 2.3.1.29), encoded by 1182665.3.3901_5.peg or 1182665.3.4615_4.peg.
- NAD+ + L-threonine -> L-2-amino-3-oxobutanoic acid + H+ + NADH in the cytosol. L-threonine dehydrogenase (EC 1.1.1.103), encoded by 1182665.3.4614.peg.
- L-threonine -> 2-Oxobutanoate + Ammonium in the cytosol. L-Threonine Deaminase (EC 4.3.1.19), encoded by 1182665.3.4049_2.peg or 1182665.3.4788_3.peg.
- H2O + H+ + O-Carbamoyl-L-serine <-> CO2 + 2 Ammonium + Pyruvate in the cytosol. O-carbamoyl-L-serine ammonia-lyase (decarboxylating; pyruvate-forming), encoded by WP_000626404.1.
- 3-Phospho-D-glycerate + NAD+ <-> 3-phosphonatooxypyruvate(3-) + H+ + NADH in the cytosol. 3-Phospho-D-glycerateNAD+ 2-oxidoreductase (EC 1.1.1.95), encoded by 1182665.3.1708.peg or 1182665.3.3652.peg or 1182665.3.4393.peg.
- 3-phosphonatooxypyruvate(3-) + L-glutamate -> 2-Oxoglutarate + O-Phospho-L-serine in the cytosol. Phosphoserine Transaminase (EC 2.6.1.52), encoded by 1182665.3.1601_2.peg.
- H2O + O-Phospho-L-serine -> phosphate + L-serine in the cytosol. Phosphoserine Phosphatase (L-Serine) (EC 3.1.3.3), encoded by 1182665.3.694_4.peg.
- D-serine -> Ammonium + Pyruvate in the cytosol. d_Serine deaminase (EC 4.3.1.18), encoded by A1SO_RS09545 or WP_001557342.1.

Subsystem: Glycine, serine, alanine, and threonine metabolism